output_orthofinder_from_LF82 (PaulineGHG/aucomana): CMP-8-amino-3,8-dideoxy-D-manno-octulosonate biosynthesis
Organism: an organism or community that the file does not name
3 reactions and 3 genes.

reaction | equation | compartment | EC | gene rule | PMID
Arabinose 5-phosphate isomerase | aldehydo-D-arabinose 5-phosphate ⇌ D-ribulose 5-phosphate | cytosol | - | EC042_3487 | -
2-dehydro-3-deoxyphosphooctonate aldolase | D-arabinofuranose 5-phosphate + phosphoenolpyruvate + H2O → 3-deoxy-D-manno-octulosonate 8-phosphate + phosphate | cytosol | - | EC042_1272 | -
3-deoxy-D-manno-octulosonate 8-phosphate phosphatase | 3-deoxy-D-manno-octulosonate 8-phosphate + H2O → 3-deoxy-α-D-manno-2-octulosonate + phosphate | cytosol | - | EC042_3488 | -

Genes: EC042_3487, EC042_3488, EC042_1272